Saccharomyces_cerevisiae (Yeast-Species-GEMs, yeastGEM): Purine metabolism
Organism: Saccharomyces cerevisiae
80 reactions and 62 genes.

1. 3',5'-cyclic-nucleotide phosphodiesterase (r_0034), EC 3.1.4.53
   3',5'-cyclic dAMP + H2O → dAMP + H+  (cytoplasm)
   Genes: PDE2
   MetaNetX MNXR136084

2. 3',5'-cyclic-nucleotide phosphodiesterase (r_0035), EC 3.1.4.53
   3',5'-cyclic IMP + H2O → H+ + IMP  (cytoplasm)
   Genes: PDE2
   MetaNetX MNXR136083

3. 5'-nucleotidase (IMP) (r_0077), EC 3.1.3.99
   H2O + IMP → inosine + phosphate  (cytoplasm)
   Genes: ISN1
   KEGG R01126; MetaNetX MNXR102030

4. inosine phosphorylase (r_0951), EC 2.4.2.1
   inosine + phosphate ⇌ alpha-D-ribose 1-phosphate(2-) + hypoxanthine  (cytoplasm)
   Genes: PNP1
   MetaNetX MNXR103347

5. phosphopentomutase (r_0907), EC 5.4.2.2, 5.4.2.7
   alpha-D-ribose 1-phosphate(2-) ⇌ ribose-5-phosphate  (cytoplasm)
   Genes: PGM1 or PGM2 or PRM15
   MetaNetX MNXR103115

6. phosphoribosylpyrophosphate synthetase (r_0916), EC 2.7.6.1
   ATP + ribose-5-phosphate → AMP + H+ + PRPP  (cytoplasm)
   Genes: (PRS1 and PRS2) or (PRS1 and PRS3) or (PRS1 and PRS4) or (PRS2 and PRS5) or (PRS4 and PRS5)
   MetaNetX MNXR103215

7. adenine phosphoribosyltransferase (r_0139), EC 2.4.2.7
   adenine + PRPP → AMP + diphosphate  (cytoplasm)
   Genes: APT2 or APT1
   KEGG R00190; MetaNetX MNXR95482

8. guanine phosphoribosyltransferase (r_0527), EC 2.4.2.8
   guanine + PRPP → diphosphate + GMP  (cytoplasm)
   Genes: HPT1
   KEGG R01229; MetaNetX MNXR100409

9. guanylate kinase (r_0528), EC 2.7.4.8
   ATP + GMP → ADP + GDP  (cytoplasm)
   Genes: GUK1
   KEGG R00332; MetaNetX MNXR100144

10. guanylate kinase (GMP:dATP) (r_0529), EC 2.7.4.8
   dATP + GMP ⇌ dADP + GDP  (cytoplasm)
   Genes: GUK1
   MetaNetX MNXR100145

11. nucleoside diphosphate kinase (r_0796), EC 2.7.4.6
   ATP + dADP → ADP + dATP  (cytoplasm)
   Genes: YNK1
   KEGG R01137; MetaNetX MNXR101940

12. hypoxanthine phosphoribosyltransferase (Hypoxanthine) (r_0562), EC 2.4.2.8
   hypoxanthine + PRPP → diphosphate + IMP  (cytoplasm)
   Genes: HPT1
   KEGG R01132; MetaNetX MNXR100752

13. adenylosuccinate synthase (r_0153), EC 6.3.4.4
   GTP + IMP + L-aspartate → adenylo-succinate + GDP + 2 H+ + phosphate  (cytoplasm)
   Genes: ADE12
   KEGG R01135; MetaNetX MNXR95495

14. adenylosuccinate lyase (r_0152), EC 4.3.2.2
   adenylo-succinate ⇌ AMP + fumarate  (cytoplasm)
   Genes: ADE13
   KEGG R01083; MetaNetX MNXR95493

15. IMP dehydrogenase (r_0565), EC 1.1.1.205
   H2O + IMP + NAD → H+ + NADH + xanthosine-5-phosphate  (cytoplasm)
   Genes: IMD2 or IMD3 or IMD4
   KEGG R01130; MetaNetX MNXR100830

16. GMP synthase (r_0514), EC 6.3.5.2
   ATP + H2O + L-glutamine + xanthosine-5-phosphate → AMP + diphosphate + GMP + 2 H+ + L-glutamate  (cytoplasm)
   Genes: GUA1
   KEGG R01231; MetaNetX MNXR100384

17. inosine monophosphate cyclohydrolase (r_0570), EC 2.1.2.3, 3.5.4.10
   phosphoribosyl-formamido-carboxamide ⇌ H2O + IMP  (cytoplasm)
   Genes: ADE16 or ADE17
   KEGG R01127; MetaNetX MNXR100783

18. phosphoribosylpyrophosphate amidotransferase (r_0915), EC 2.4.2.14
   H2O + L-glutamine + PRPP → 5-phosphoribosylamine + diphosphate + L-glutamate  (cytoplasm)
   Genes: ADE4
   KEGG R01072; MetaNetX MNXR100287

19. phosphoribosylglycinamidine synthetase (r_0914), EC 6.3.3.1, 6.3.4.13
   5-phosphoribosylamine + ATP + L-glycine → 5-phospho-ribosyl-glycineamide + ADP + H+ + phosphate  (cytoplasm)
   Genes: ADE57
   KEGG R04144; MetaNetX MNXR103139

20. glycinamide ribotide transformylase (r_0499), EC 2.1.2.2
   10-formyl-THF + 5-phospho-ribosyl-glycineamide → 5'-phosphoribosyl-N-formylglycineamide + H+ + THF  (cytoplasm)
   Genes: ADE8
   KEGG R04325; MetaNetX MNXR99623

21. 5'-phosphoribosylformyl glycinamidine synthetase (r_0079), EC 6.3.5.3
   5'-phosphoribosyl-N-formylglycineamide + ATP + H2O + L-glutamine → 5'-phosphoribosyl-N-formylglycineamidine + ADP + H+ + L-glutamate + phosphate  (cytoplasm)
   Genes: ADE6
   KEGG R04463; MetaNetX MNXR108904

22. phopshoribosylaminoimidazole synthetase (r_0855), EC 6.3.3.1, 6.3.4.13
   5'-phosphoribosyl-N-formylglycineamidine + ATP → 5'-phosphoribosyl-5-aminoimidazole + ADP + 2 H+ + phosphate  (cytoplasm)
   Genes: ADE57
   KEGG R04208; MetaNetX MNXR108734

23. phosphoribosylaminoimidazole-carboxylase (r_0911), EC 4.1.1.21
   5'-phosphoribosyl-5-aminoimidazole + ATP + carbon dioxide + H2O → ADP + H+ + phosphate + phosphoribosyl-carboxy-aminoimidazole  (cytoplasm)
   Genes: ADE2
   KEGG R04209; MetaNetX MNXR108735

24. phosphoribosyl amino imidazolesuccinocarbozamide synthetase (r_0908), EC 6.3.2.6
   ATP + L-aspartate + phosphoribosyl-carboxy-aminoimidazole → 5'-phosphoribosyl-4-(N-succinocarboxamide)-5-aminoimidazole + ADP + H+ + phosphate  (cytoplasm)
   Genes: ADE1
   KEGG R04591; MetaNetX MNXR108987

25. adenylosuccinate lyase (AICAR) (r_0151), EC 4.3.2.2
   5'-phosphoribosyl-4-(N-succinocarboxamide)-5-aminoimidazole → AICAR + fumarate  (cytoplasm)
   Genes: ADE13
   KEGG R04559; MetaNetX MNXR108966

26. phosphoribosylaminoimidazolecarboxamide formyltransferase (r_0912), EC 2.1.2.3, 3.5.4.10
   10-formyl-THF + AICAR ⇌ phosphoribosyl-formamido-carboxamide + THF  (cytoplasm)
   Genes: ADE16 or ADE17
   KEGG R04560; MetaNetX MNXR95639

27. guanosine phosphorylase (r_0949), EC 2.4.2.1
   guanosine + phosphate ⇌ alpha-D-ribose 1-phosphate(2-) + guanine  (cytoplasm)
   Genes: PNP1
   MetaNetX MNXR103345

28. guanine deaminase (r_0526), EC 3.5.4.3
   guanine + H+ + H2O → 9H-xanthine + ammonium  (cytoplasm)
   Genes: GUD1
   MetaNetX MNXR100464

29. 3',5'-cyclic-nucleotide phosphodiesterase (r_0036), EC 3.1.4.53
   3',5'-cyclic GMP + H2O → GMP + H+  (cytoplasm)
   Genes: PDE2
   KEGG R01234; MetaNetX MNXR100078

30. 3',5'-cyclic-nucleotide phosphodiesterase (r_0037), EC 3.1.4.53
   3',5'-cyclic CMP + H2O → CMP + H+  (cytoplasm)
   Genes: PDE2
   MetaNetX MNXR136082

31. adenine deaminase (r_0138), EC 3.5.4.2
   adenine + H+ + H2O → ammonium + hypoxanthine  (cytoplasm)
   Genes: AAH1
   MetaNetX MNXR95443

32. adenosine deaminase (r_0140), EC 3.5.4.2
   adenosine + H+ + H2O → ammonium + inosine  (cytoplasm)
   Genes: AAH1
   MetaNetX MNXR95432

33. adenosine kinase (r_0142), EC 2.7.1.20
   adenosine + ATP → ADP + AMP + H+  (cytoplasm)
   Genes: ADO1
   KEGG R00185; MetaNetX MNXR95456

34. adenosine monophosphate deaminase (r_0143), EC 3.5.4.6
   AMP + H+ + H2O → ammonium + IMP  (cytoplasm)
   Genes: AMD1
   MetaNetX MNXR95824

35. adenylate cyclase (r_0147), EC 4.6.1.1
   ATP → 3',5'-cyclic AMP + diphosphate  (cytoplasm)
   Genes: CYR1
   KEGG R00089; MetaNetX MNXR95444

36. 3',5'-cyclic-nucleotide phosphodiesterase (r_0033), EC 3.1.4.17, 3.1.4.53
   3',5'-cyclic AMP + H2O → AMP + H+  (cytoplasm)
   Genes: PDE1 or PDE2
   KEGG R00191; MetaNetX MNXR95886

37. adenylate kinase (r_0148), EC 2.7.4.3
   AMP + ATP → 2 ADP  (cytoplasm)
   Genes: FAP7 or ADK1
   KEGG R00127; MetaNetX MNXR95450

38. adenylate kinase (r_0149), EC 2.7.4.10
   AMP + ATP → 2 ADP  (mitochondrion)
   Genes: ADK2
   KEGG R00127; MetaNetX MNXR95450

39. adenylate kinase (GTP) (r_0150), EC 2.7.4.10
   AMP + GTP ⇌ ADP + GDP  (mitochondrion)
   Genes: ADK2
   MetaNetX MNXR95452

40. allantoinase, reaction (r_0190), EC 3.5.2.5
   allantoin + H2O ⇌ allantoate + H+  (cytoplasm)
   Genes: DAL1
   KEGG R02424; MetaNetX MNXR95769

41. allantoate amidinohydrolase (r_0189), EC 3.5.3.4
   allantoate + H2O ⇌ urea + ureidoglycolic acid  (cytoplasm)
   Genes: DAL2
   MetaNetX MNXR95767

42. ureidoglycolate hydrolase (r_1076), EC 4.3.2.3
   2 H+ + H2O + ureidoglycolic acid → 2 ammonium + carbon dioxide + glyoxylate  (cytoplasm)
   Genes: DAL3
   MetaNetX MNXR105091

43. ATP adenylyltransferase (r_0222), EC 2.7.7.5, 2.7.7.53
   ADP + ATP + H+ → P(1),P(4)-bis(5'-adenosyl) tetraphosphate + phosphate  (cytoplasm)
   Genes: APA2
   KEGG R00126; MetaNetX MNXR95435

44. Ap4A hydrolase (r_0204), EC 3.6.1.29
   H2O + P(1),P(4)-bis(5'-adenosyl) tetraphosphate ⇌ 2 ADP + 2 H+  (cytoplasm)
   Genes: HNT2
   KEGG R00125; MetaNetX MNXR95856

45. ATP adenylyltransferase (r_0223), EC 2.7.7.5, 2.7.7.53
   ADP + GTP + H+ → P1-(5'-adenosyl),P4-(5'-guanosyl) tetraphosphate + phosphate  (cytoplasm)
   Genes: APA1
   MetaNetX MNXR136085

46. ATP adenylyltransferase (r_0224), EC 2.7.7.5, 2.7.7.53
   GDP + GTP + H+ → P(1),P(4)-bis(5'-guanosyl) tetraphosphate + phosphate  (cytoplasm)
   Genes: APA1
   MetaNetX MNXR96127

47. ATPase, cytosolic (r_0227), EC 3.6.1.5, 3.6.3.6
   ATP [cytoplasm] + H2O [cytoplasm] → ADP [cytoplasm] + H+ [extracellular] + phosphate [cytoplasm]
   Genes: (PMP1 and PMP2 and PMA1) or (PMP1 and PMP2 and PMA2) or YND1
   MetaNetX MNXR96131

48. deoxyadenosine deaminase (r_0328), EC 3.5.4.2
   2'-deoxyadenosine + H+ + H2O → 2'-deoxyinosine + ammonium  (cytoplasm)
   Genes: AAH1
   MetaNetX MNXR97076

49. deoxyguanylate kinase (dGMP:ATP) (r_0330), EC 2.7.4.8
   ATP + dGMP ⇌ ADP + dGDP  (cytoplasm)
   Genes: GUK1
   KEGG R02090; MetaNetX MNXR97320

50. nucleoside diphosphate kinase (r_0798), EC 2.7.4.6
   ATP + dGDP → ADP + dGTP  (cytoplasm)
   Genes: YNK1
   KEGG R01857; MetaNetX MNXR96118

51. nucleoside diphosphatase (r_0788), EC 3.6.1.5
   ADP + H2O → AMP + H+ + phosphate  (cytoplasm)
   Genes: YND1
   KEGG R00122; MetaNetX MNXR96129

52. nucleoside diphosphatase (r_0789), EC 3.6.1.5
   GDP + H2O → GMP + H+ + phosphate  (cytoplasm)
   Genes: YND1
   KEGG R00328; MetaNetX MNXR101928

53. nucleoside diphosphatase (r_0790), EC 3.6.1.5
   H2O + UDP → H+ + phosphate + UMP  (cytoplasm)
   Genes: YND1
   KEGG R00155; MetaNetX MNXR101931

54. nucleoside diphosphate kinase (r_0799), EC 2.7.4.6
   ATP + dTDP → ADP + dTTP  (cytoplasm)
   Genes: YNK1
   KEGG R02093; MetaNetX MNXR101937

55. nucleoside diphosphate kinase (r_0800), EC 2.7.4.6
   ATP + GDP → ADP + GTP  (cytoplasm)
   Genes: YNK1
   KEGG R00330; MetaNetX MNXR96119

56. nucleoside diphosphate kinase (r_0802), EC 2.7.4.6
   ATP + dIDP ⇌ ADP + dITP  (cytoplasm)
   Genes: YNK1
   KEGG R03530; MetaNetX MNXR101934

57. nucleoside diphosphate kinase (r_0803), EC 2.7.4.6
   ATP + dUDP ⇌ ADP + dUTP  (cytoplasm)
   Genes: YNK1
   KEGG R02331; MetaNetX MNXR101938

58. nucleoside triphosphatase (r_0804), EC 3.6.1.5
   GTP + H2O → GDP + H+ + phosphate  (cytoplasm)
   Genes: FUN12 or DNM1 or YND1
   MetaNetX MNXR102043

59. nucleoside-diphosphate kinase (ATP:UDP) (r_0811), EC 2.7.4.6
   ATP + UDP → ADP + UTP  (cytoplasm)
   Genes: YNK1
   KEGG R00156; MetaNetX MNXR101935

60. nucleoside triphosphatase (r_0805), EC 3.6.1.5
   H2O + UTP → H+ + phosphate + UDP  (cytoplasm)
   Genes: YND1
   KEGG R00159; MetaNetX MNXR101933

61. phosphoglucomutase (r_0888), EC 5.4.2.2
   D-glucose 6-phosphate ⇌ D-glucose 1-phosphate  (cytoplasm)
   Genes: PGM2 or PGM1
   KEGG R08639; MetaNetX MNXR102548

62. purine-nucleoside phosphorylase (r_0943), EC 2.4.2.1, 2.4.2.28, 3.2.2.3
   nicotinamide ribose + phosphate → alpha-D-ribose 1-phosphate(2-) + H+ + nicotinamide  (cytoplasm)
   Genes: URH1 and MEU1 and PNP1
   MetaNetX MNXR103048

63. guanosine phosphorylase (r_0950), EC 2.4.2.1
   guanosine + phosphate ⇌ alpha-D-ribose 1-phosphate(2-) + guanine  (mitochondrion)
   Genes: PNP1
   MetaNetX MNXR103345

64. pyruvate kinase (r_0962), EC 2.7.1.40
   ADP + H+ + phosphoenolpyruvate → ATP + pyruvate  (cytoplasm)
   Genes: CDC19 or PYK2
   KEGG R00200; MetaNetX MNXR103371

65. ribonucleotide reductase (r_0974), EC 1.17.4.1
   ADP + TRX1 → dADP + H2O + TRX1 disulphide  (cytoplasm)
   Genes: RNR1 or RNR4 or RNR3 or RNR2
   KEGG R02017; MetaNetX MNXR104060

66. ribonucleotide reductase (r_0975), EC 1.17.4.1
   ADP + TRX1 → dADP + H2O + TRX1 disulphide  (nucleus)
   Genes: RNR1 or RNR4 or RNR3 or RNR2
   KEGG R02017; MetaNetX MNXR104060

67. ribonucleotide reductase (r_0977), EC 1.17.4.1
   CDP + TRX1 → dCDP + H2O + TRX1 disulphide  (nucleus)
   Genes: RNR1 or RNR4 or RNR3 or RNR2
   KEGG R02024; MetaNetX MNXR104064

68. ribonucleotide reductase (r_0978), EC 1.17.4.1
   GDP + TRX1 → dGDP + H2O + TRX1 disulphide  (cytoplasm)
   Genes: RNR1 or RNR4 or RNR3 or RNR2
   KEGG R02019; MetaNetX MNXR104062

69. ribonucleotide reductase (r_0979), EC 1.17.4.1
   GDP + TRX1 → dGDP + H2O + TRX1 disulphide  (nucleus)
   Genes: RNR1 or RNR4 or RNR3 or RNR2
   KEGG R02019; MetaNetX MNXR104062

70. sulfate adenylyltransferase (r_1025), EC 2.7.7.4
   ATP + H+ + sulphate → 5'-adenylyl sulfate + diphosphate  (cytoplasm)
   Genes: MET3
   KEGG R00529; MetaNetX MNXR104240

71. adenylyl-sulfate kinase (r_0154), EC 2.7.1.25
   5'-adenylyl sulfate + ATP → 3'-phospho-5'-adenylyl sulfate + ADP + H+  (cytoplasm)
   Genes: MET14
   KEGG R00509; MetaNetX MNXR95159

72. sulfate adenylyltransferase (ADP) (r_1026), EC 2.7.7.5, 2.7.7.53
   ADP + H+ + sulphate → 5'-adenylyl sulfate + phosphate  (cytoplasm)
   Genes: APA1
   KEGG R00530; MetaNetX MNXR104444

73. nucleoside diphosphatase (r_0792), EC 3.6.1.5
   CDP + H2O → CMP + H+ + phosphate  (cytoplasm)
   Genes: YND1
   KEGG R00514; MetaNetX MNXR96559

74. nucleoside diphosphatase (r_0793), EC 3.6.1.5
   H2O + IDP → H+ + IMP + phosphate  (cytoplasm)
   Genes: YND1
   KEGG R00961; MetaNetX MNXR100807

75. nucleoside diphosphate kinase (r_0795), EC 2.7.4.6
   ATP + CDP → ADP + CTP  (cytoplasm)
   Genes: YNK1
   KEGG R00570; MetaNetX MNXR101936

76. nucleoside triphosphatase (r_0806), EC 3.6.1.5
   CTP + H2O → CDP + H+ + phosphate  (cytoplasm)
   Genes: YND1
   KEGG R00569; MetaNetX MNXR102045

77. ribonucleotide reductase (r_0976), EC 1.17.4.1
   CDP + TRX1 → dCDP + H2O + TRX1 disulphide  (cytoplasm)
   Genes: RNR1 or RNR4 or RNR3 or RNR2
   KEGG R02024; MetaNetX MNXR104064

78. nucleoside diphosphate kinase (r_0797), EC 2.7.4.6
   ATP + dCDP → ADP + dCTP  (cytoplasm)
   Genes: YNK1
   KEGG R02326; MetaNetX MNXR101939

79. nucleoside diphosphate kinase (r_0801), EC 2.7.4.6
   ATP + IDP → ADP + ITP  (cytoplasm)
   Genes: YNK1
   KEGG R00722; MetaNetX MNXR101941

80. nucleoside triphosphatase (r_0807), EC 3.6.1.5
   H2O + ITP → H+ + IDP + phosphate  (cytoplasm)
   Genes: YND1
   MetaNetX MNXR100892

Genes: PDE1, PDE2, ISN1, ADE6, AAH1, APT2, APT1, ADO1, AMD1, CYR1, FAP7, ADK1, ADK2, ADE13, ADE12, MET14, DAL2, DAL1, HNT2, APA2, APA1, PMP1, PMP2, PMA1, PMA2, YND1, GUK1, ADE8, GUA1, GUD1, HPT1, IMD2, IMD3, IMD4, ADE16, ADE17, YNK1, FUN12, DNM1, ADE57, PGM2, PGM1, PRM15, ADE1, ADE2, ADE4, PRS1, PRS2, PRS3, PRS4, PRS5, URH1, MEU1, PNP1, CDC19, PYK2, RNR1, RNR4, RNR3, RNR2, MET3, DAL3